Pathway: Streptomycin biosynthesis - Levilactobacillus brevis KB290
KEGG pathway lbk00521
Organism: Levilactobacillus brevis KB290 (Prokaryotes > Bacteria > Bacilli > Levilactobacillus)
Projected from a reference pathway through KEGG orthologs, so not all of it need apply to this organism.
Only part of this genome's gene assignments is listed here.
Class: Metabolism > Biosynthesis of other secondary metabolites

Streptomycin is an aminocyclitol-aminoglycoside antibiotic produced by Streptomyces griseus. Streptomycin consists of aminocyclitol (streptidine), 6-deoxyhexose (streptose), and N-methyl-L-glucosamine moieties, which are formed by independent biosynthetic pathways. All of the moieties are derived from D-glucose. The streptidine moiety is synthesized via myo-inositol, which is then oxidized at C-1 and transaminated to give scyllo-inosamine. After phosphorylation, the compound is transamidinated by arginine. The same procedure is repeated at the C-3 position. The streptose moiety is made from D-glucose via a dTDP-glucose pathway. The exact biosynthetic route for the N-methyl-L-glucosamine moiety is unknown, though the biosynthetic gene cluster have been proposed.

Reactions:
- dTDP-4-oxo-6-deoxy-D-glucose <=> dTDP-4-dehydro-beta-L-rhamnose (R06514, EC 5.1.3.13). Catalysed by dTDP-4-dehydrorhamnose 3,5-epimerase: LVISKB_1574.
- D-Glucose 1-phosphate <=> D-Glucose 6-phosphate (R08639, EC 5.4.2.2). Catalysed by phosphoglucomutase: LVISKB_1891.
- 1D-myo-Inositol 3-phosphate => myo-Inositol. 1D-myo-Inositol 3-phosphate + H2O <=> myo-Inositol + Orthophosphate (R01187, EC 3.1.3.25). Catalysed by myo-inositol-1(or 4)-monophosphatase: LVISKB_1349.
- D-Glucose => D-Glucose 6-phosphate. ATP + D-Glucose <=> ADP + D-Glucose 6-phosphate (R00299, EC 2.7.1.2). Catalysed by glucokinase: LVISKB_0974.

Modules complete in this genome:
- dTDP-L-Rha biosynthesis, Glc-1P => dTDP-L-Rha (M00793)
